Glycine, serine and threonine metabolism in Gardnerella vaginalis JCP7672
Subsystem of 1261060.4 (emmamglass/bacterialvaginosis_interactions), a genome-scale metabolic model of Gardnerella vaginalis JCP7672. It holds 11 reactions and 12 genes.
The model file names no subsystems; reactions are grouped by the subsystem or pathway that their identifiers have in BiGG, VMH, KEGG or MetaCyc, so a group may be only a fragment of its pathway.
Identifiers like rsq:Rsph17025_3177 are KEGG genes, often of other species, which seem to stand in for this genome's matching genes.

1. R09800, EC 3.5.4.44
   Ectoine + H2O ⇌ (2S)-2-acetamido-4-aminobutanoate  (cytosol)
   Genes: rsq:Rsph17025_3177

2. ATP:L-homoserine O-phosphotransferase, EC 2.7.1.39
   L-Homoserine + ATP → ADP + H+ + O-Phospho-L-homoserine  (cytosol)
   Genes: gvg:HMPREF0421_20316 or gvg:HMPREF0421_20507

3. O-Phospho-L-homoserine phospho-lyase (adding water), EC 4.2.3.1, 4.2.99.2
   O-Phospho-L-homoserine + H2O → L-Threonine + Phosphate  (cytosol)
   Genes: gvh:HMPREF9231_0704

4. Homoserine Dehydrogenase, EC 1.1.1.3
   NAD + L-Homoserine ⇌ NADH + H+ + L-Aspartate4-semialdehyde  (cytosol)
   Genes: gvg:HMPREF0421_20315

5. Aspartate-Semialdehyde Dehydrogenase, EC 1.2.1.11
   4-Phospho-L-aspartate + NADPH + H+ ⇌ L-Aspartate4-semialdehyde + NADP + Phosphate  (cytosol)
   Genes: kci:CKCE_0405 or gvh:HMPREF9231_1322

6. Homoserine Dehydrogenase, EC 1.1.1.3
   NADP + L-Homoserine ⇌ NADPH + H+ + L-Aspartate4-semialdehyde  (cytosol)
   Genes: gvg:HMPREF0421_20315

7. Aspartate Kinase, EC 2.7.2.4
   ATP + L-Aspartate ⇌ ADP + 4-Phospho-L-aspartate  (cytosol)
   Genes: gvg:HMPREF0421_20042 or blo:BL0493

8. Creatine amidinohydrolase, EC 3.5.3.3
   Creatine + H2O → Urea + Sarcosine  (cytosol)
   Genes: bph:Bphy_6284

9. L-O-Phosphoserine phosphohydrolase, EC 3.1.3.3
   phosphoserine + H2O → Phosphate + L-Serine  (cytosol)
   Genes: gvh:HMPREF9231_0776

10. L-Serine Ammonia-Lyase, EC 4.2.1.13, 4.3.1.17, 4.3.1.19
   L-Serine → NH3 + Pyruvate  (cytosol)
   Genes: gvg:HMPREF0421_20456

11. L-Serine Hydro-Lyase [Adding 1-C-(Indol-3-Yl)Glycerol 3-Phosphate; L-Tryptophan And Glyceraldehyde-3-Phosphate-Forming], EC 4.2.1.20
   L-Serine + Indoleglycerol phosphate ⇌ L-Tryptophan + H2O + Glyceraldehyde3-phosphate  (cytosol)